Pathway: Metabolic pathways - Papaver somniferum (opium poppy) (part 13 of 16)
KEGG pathway psom01100
Organism: Papaver somniferum (opium poppy) (Eukaryotes > Plants > Eudicots > Poppy family)
Projected from a reference pathway through KEGG orthologs, so not all of it need apply to this organism.

Further reactions:
- 4-Aminobutyraldehyde <=> 4-Aminobutanoate. 4-Aminobutyraldehyde + NADP+ + H2O <=> 4-Aminobutanoate + NADPH + H+ (R01986, EC 1.2.1.3). Catalysed by aldehyde dehydrogenase (NAD+): 113276422, 113282497, 113289286, 113297914, 113313787, 113314097, 113315326, 113320634, 113328381, 113333532, 113334861, 113335531, 113340968, 113346343, 113355794, 113356410, 113358122; aldehyde dehydrogenase family 7 member A1: 113328159, 113337233.
- 4-Aminobutyraldehyde <=> 4-Aminobutanoate. 4-Aminobutyraldehyde + NAD+ + H2O <=> 4-Aminobutanoate + NADH + H+ (R02549, EC 1.2.1.3). Catalysed by aldehyde dehydrogenase (NAD+): 113276422, 113282497, 113289286, 113297914, 113313787, 113314097, 113315326, 113320634, 113328381, 113333532, 113334861, 113335531, 113340968, 113346343, 113355794, 113356410, 113358122; aldehyde dehydrogenase family 7 member A1: 113328159, 113337233.
- N-Methylputrescine <=> 1-Methylpyrrolinium. N-Methylputrescine + Oxygen + H+ <=> 1-Methylpyrrolinium + Hydrogen peroxide + Ammonia (R04027, EC 1.4.3.21). Catalysed by primary-amine oxidase: 113275136, 113275220, 113275222, 113276172, 113282356, 113296430, 113304618, 113305321, 113305398, 113317514, 113335942, 113340990, 113344052, 113346310, 113347115, 113350725.
- Spermidine <=> 1,3-Diaminopropane + 4-Aminobutyraldehyde. Spermidine + Oxygen + H2O <=> 1,3-Diaminopropane + 4-Aminobutyraldehyde + Hydrogen peroxide (R01914, EC 1.5.3.14). Catalysed by polyamine oxidase: 113274550, 113274551, 113278603, 113284106, 113304964, 113304965, 113307966, 113321621, 113343856.
- Spermidine <=> Putrescine. Spermidine + Oxygen + H2O <=> Putrescine + 3-Aminopropanal + Hydrogen peroxide (R09077, EC 1.5.3.17). Catalysed by polyamine oxidase: 113287329, 113288317, 113295350, 113298295, 113300769, 113303219.
- 3,4-Dihydroxymandelaldehyde <=> 3,4-Dihydroxyphenylethyleneglycol. 3,4-Dihydroxyphenylethyleneglycol + NAD+ <=> 3,4-Dihydroxymandelaldehyde + NADH + H+ (R04880, EC 1.1.1.1). Catalysed by alcohol dehydrogenase: 113299633, 113303476, 113335157; S-(hydroxymethyl)glutathione dehydrogenase / alcohol dehydrogenase: 113278682, 113285357, 113286744, 113286745, 113286746, 113290229, 113311956, 113311965, 113318175, 113349863; alcohol dehydrogenase class-P: 113299633, 113303476, 113335157, 113284578, 113284587, 113288398, 113288400.
- L-Glutamate 5-semialdehyde <=> L-Glutamate. L-Glutamate 5-semialdehyde + NAD+ + H2O <=> L-Glutamate + NADH + H+ (R00245, EC 1.2.1.88). Catalysed by 1-pyrroline-5-carboxylate dehydrogenase: 113276006, 113281603.
- 3'-Phosphoadenylyl sulfate <=> Adenylyl sulfate. 3'-Phosphoadenylyl sulfate + H2O <=> Adenylyl sulfate + Orthophosphate (R00508, EC 3.1.3.7). Catalysed by 3'(2'), 5'-bisphosphate nucleotidase: 113287715, 113305935, 113328668, 113342772; 3'(2'), 5'-bisphosphate nucleotidase / inositol polyphosphate 1-phosphatase: 113346503, 113356457.
- alpha-D-Galactose 1-phosphate <=> UDP-alpha-D-galactose. UTP + alpha-D-Galactose 1-phosphate <=> Diphosphate + UDP-alpha-D-galactose (R00502, EC 2.7.7.64). Catalysed by UDP-sugar pyrophosphorylase: 113291734, 113326815, 113332494, 113358220.
- UDP-L-arabinose <=> UDP-L-arabinofuranose (R09009, EC 5.4.99.30). Catalysed by reversibly glycosylated polypeptide / UDP-arabinopyranose mutase: 113271644, 113275759, 113281022, 113281847, 113298121, 113302872, 113334713, 113334812, 113360411.
- Arabinan <=> L-Arabinose. Arabinan + H2O <=> Arabinan + L-Arabinose (R01762, EC 3.2.1.55). Catalysed by alpha-L-arabinofuranosidase: 113309545, 113322723.
- UDP-D-galacturonate <=> Pectin. n UDP-D-galacturonate <=> n UDP + Pectin (R05191, EC 2.4.1.43). Catalysed by alpha-1,4-galacturonosyltransferase: 113275015, 113282939, 113287749, 113288262, 113289598, 113296707, 113298038, 113298444, 113298595, 113301471, 113302919, 113302949, 113304590, 113305669, 113310065, 113318670, 113321821, 113335448, 113350002, 113353092.
- Lactose <=> alpha-D-Glucose + D-Galactose. Lactose + H2O <=> alpha-D-Glucose + D-Galactose (R01678, EC 3.2.1.23). Catalysed by beta-galactosidase: 113307645; beta-galactosidase: 113347821, 113350570.
- UDP-alpha-D-galactose <=> alpha-D-Galactosyl-(1->3)-1D-myo-inositol. UDP-alpha-D-galactose + myo-Inositol <=> UDP + alpha-D-Galactosyl-(1->3)-1D-myo-inositol (R01192, EC 2.4.1.123). Catalysed by inositol 3-alpha-galactosyltransferase: 113276276, 113300087, 113318939, 113333154, 113346976.
- alpha-D-Galactosyl-(1->3)-1D-myo-inositol <=> Raffinose. alpha-D-Galactosyl-(1->3)-1D-myo-inositol + Sucrose <=> myo-Inositol + Raffinose (R02411, EC 2.4.1.82). Catalysed by raffinose synthase: 113282775, 113287415, 113288249, 113295065, 113301478, 113318565, 113355853.
- Raffinose <=> Sucrose. Raffinose + H2O <=> D-Galactose + Sucrose (R01103, EC 3.2.1.22). Catalysed by alpha-galactosidase: 113283717, 113299660, 113299661, 113303523, 113303525, 113357833.
- Raffinose <=> Melibiose. Raffinose + H2O <=> Melibiose + D-Fructose (R02410, EC 3.2.1.26). Catalysed by beta-fructofuranosidase: 113283143, 113292591, 113294092, 113295504, 113295521, 113295526, 113297137, 113300508, 113302395, 113309564, 113310828, 113310829, 113310830, 113310870, 113316687, 113317208, 113318298, 113318421, 113318869, 113319295, 113320712, 113322125, 113322556, 113323014, 113323471, 113323602, 113347810, 113349570; beta-fructofuranosidase: 113283182, 113296948, 113306858, 113320501, 113332288, 113332995, 113342566, 113346960, 113356190.
- Melibiose <=> D-Glucose. Melibiose + H2O <=> D-Galactose + D-Glucose (R01101, EC 3.2.1.22). Catalysed by alpha-galactosidase: 113283717, 113299660, 113299661, 113303523, 113303525, 113357833.
- Raffinose <=> Stachyose. alpha-D-Galactosyl-(1->3)-1D-myo-inositol + Raffinose <=> myo-Inositol + Stachyose (R03418, EC 2.4.1.67). Catalysed by stachyose synthetase: 113346933.
- Stachyose <=> D-Gal alpha 1->6D-Gal alpha 1->6D-Glucose. Stachyose + H2O <=> D-Gal alpha 1->6D-Gal alpha 1->6D-Glucose + D-Fructose (R03635, EC 3.2.1.26). Catalysed by beta-fructofuranosidase: 113283143, 113292591, 113294092, 113295504, 113295521, 113295526, 113297137, 113300508, 113302395, 113309564, 113310828, 113310829, 113310830, 113310870, 113316687, 113317208, 113318298, 113318421, 113318869, 113319295, 113320712, 113322125, 113322556, 113323014, 113323471, 113323602, 113347810, 113349570; beta-fructofuranosidase: 113283182, 113296948, 113306858, 113320501, 113332288, 113332995, 113342566, 113346960, 113356190.
- D-Gal alpha 1->6D-Gal alpha 1->6D-Glucose <=> D-Galactose. D-Gal alpha 1->6D-Gal alpha 1->6D-Glucose + H2O <=> D-Galactose + Melibiose (R05549, EC 3.2.1.22). Catalysed by alpha-galactosidase: 113283717, 113299660, 113299661, 113303523, 113303525, 113357833.
- Raffinose <=> Stachyose. Stachyose + H2O <=> Raffinose + D-Galactose (R03634, EC 3.2.1.22). Catalysed by alpha-galactosidase: 113283717, 113299660, 113299661, 113303523, 113303525, 113357833.
- 1-Alkyl-2-acylglycerol <=> 1-Alkyl-2-acylglycerophosphoethanolamine. CDP-ethanolamine + 1-Alkyl-2-acylglycerol <=> CMP + 1-Alkyl-2-acylglycerophosphoethanolamine (R06364, EC 2.7.8.1). Catalysed by ethanolaminephosphotransferase: 113318894, 113334139.
- sn-Glycerol 3-phosphate <=> Glycerol. sn-Glycerol 3-phosphate + H2O <=> Glycerol + Orthophosphate (R00841, EC 3.1.3.21). Catalysed by (DL)-glycerol-3-phosphatase: 113280895, 113297717.
- sn-Glycerol 3-phosphate <=> Glycerone phosphate. sn-Glycerol 3-phosphate + NAD+ <=> Glycerone phosphate + NADH + H+ (R00842, EC 1.1.1.8). Catalysed by glycerol-3-phosphate dehydrogenase (NAD+): 113274414, 113276516, 113277271, 113278726, 113278761, 113283641, 113293307, 113310628, 113318997, 113322528, 113327539, 113341829, 113348812, 113357883.
- sn-Glycerol 3-phosphate <=> Glycerol. ATP + Glycerol <=> ADP + sn-Glycerol 3-phosphate (R00847, EC 2.7.1.30). Catalysed by glycerol kinase: 113273312, 113282731, 113355896.
- sn-Glycerol 3-phosphate <=> Glycerone phosphate. sn-Glycerol 3-phosphate + FAD <=> Glycerone phosphate + FADH2 (R00848, EC 1.1.5.3). Catalysed by glycerol-3-phosphate dehydrogenase: 113287686, 113347712, 113350445.
- 2-Acetyl-1-alkyl-sn-glycero-3-phosphocholine <=> 1-Organyl-2-lyso-sn-glycero-3-phosphocholine. Acetyl-CoA + 1-Organyl-2-lyso-sn-glycero-3-phosphocholine <=> CoA + 2-Acetyl-1-alkyl-sn-glycero-3-phosphocholine (R03437, EC 2.3.1.67). Catalysed by lysophosphatidylcholine acyltransferase / lyso-PAF acetyltransferase: 113275031, 113291492, 113296416, 113304625, 113330637, 113357074; lysophospholipid acyltransferase: 113276314, 113304376.
- 1-Organyl-2-lyso-sn-glycero-3-phosphocholine <=> 1-Radyl-2-acyl-sn-glycero-3-phosphocholine. Acyl-CoA + 1-Organyl-2-lyso-sn-glycero-3-phosphocholine <=> CoA + 1-Radyl-2-acyl-sn-glycero-3-phosphocholine (R03438, EC 2.3.1.23). Catalysed by lysophosphatidylcholine acyltransferase / lyso-PAF acetyltransferase: 113275031, 113291492, 113296416, 113304625, 113330637, 113357074.
- 1-Organyl-2-lyso-sn-glycero-3-phosphocholine <=> 1-Radyl-2-acyl-sn-glycero-3-phosphocholine. 1-Radyl-2-acyl-sn-glycero-3-phosphocholine + H2O <=> 1-Organyl-2-lyso-sn-glycero-3-phosphocholine + Carboxylate (R07387, EC 3.1.1.4). Catalysed by secretory phospholipase A2: 113327512, 113335314; TAG lipase / steryl ester hydrolase / phospholipase A2 / LPA acyltransferase: 113282928, 113296699.
- 1,2-Diacyl-sn-glycerol <=> Phosphatidate. ATP + 1,2-Diacyl-sn-glycerol <=> ADP + Phosphatidate (R02240, EC 2.7.1.107). Catalysed by diacylglycerol kinase (ATP): 113287763, 113292772, 113297756, 113297757, 113299692, 113301333, 113301339, 113303554, 113305571, 113306351, 113328909, 113328910, 113340936, 113342787, 113355687, 113356489.
- 1,2-Diacyl-3-beta-D-galactosyl-sn-glycerol <=> 1,2-Diacyl-sn-glycerol. UDP-alpha-D-galactose + 1,2-Diacyl-sn-glycerol <=> UDP + 1,2-Diacyl-3-beta-D-galactosyl-sn-glycerol (R02691, EC 2.4.1.46). Catalysed by 1,2-diacylglycerol 3-beta-galactosyltransferase: 113282742, 113301280, 113306106, 113355890.
- 1,2-Diacyl-sn-glycerol <=> Triacylglycerol. Phospholipid + 1,2-Diacyl-sn-glycerol <=> Lysophospholipid + Triacylglycerol (R05333, EC 2.3.1.158). Catalysed by phospholipid:diacylglycerol acyltransferase: 113314070, 113321076, 113347605, 113350354, 113351133, 113352849.
- 1,2-Diacyl-3-beta-D-galactosyl-sn-glycerol <=> Digalactosyl-diacylglycerol. 1,2-Diacyl-3-beta-D-galactosyl-sn-glycerol + UDP-alpha-D-galactose <=> Digalactosyl-diacylglycerol + UDP (R04469, EC 2.4.1.241). Catalysed by digalactosyldiacylglycerol synthase: 113298111, 113302862, 113308946, 113321177.
- 1,2-Diacyl-3-beta-D-galactosyl-sn-glycerol <=> 1,2-Diacyl-3-O-[beta-D-galactosyl-(1->6)-beta-D-galactosyl]-sn-glycerol. 2 1,2-Diacyl-3-beta-D-galactosyl-sn-glycerol <=> 1,2-Diacyl-3-O-[beta-D-galactosyl-(1->6)-beta-D-galactosyl]-sn-glycerol + 1,2-Diacyl-sn-glycerol (R04472, EC 2.4.1.184). Catalysed by galactolipid galactosyltransferase: 113325958, 113332495.
- (6E)-8-Hydroxygeraniol <=> (6E)-8-Oxogeranial. (6E)-8-Hydroxygeraniol + 2 NADP+ <=> (6E)-8-Oxogeranial + 2 NADPH + 2 H+ (R08499, EC 1.1.1.324). Catalysed by 8-hydroxygeraniol dehydrogenase: 113286661, 113310981.
- delta-Carotene <=> epsilon-Carotene (R07840, EC 5.5.1.18). Catalysed by lycopene epsilon-cyclase: 113294804, 113318755.
- 3-(Methylthio)propanoate <=> 1,2-Dihydroxy-5-(methylthio)pent-1-en-3-one. 1,2-Dihydroxy-5-(methylthio)pent-1-en-3-one + Oxygen <=> 3-(Methylthio)propanoate + Formate + CO (R07363, EC 1.13.11.53). Catalysed by 1,2-dihydroxy-3-keto-5-methylthiopentene dioxygenase: 113304021, 113318666, 113325428, 113337495, 113338077, 113338127.
- Phytic acid <=> 1-Diphosinositol pentakisphosphate. ATP + Phytic acid <=> ADP + 1-Diphosinositol pentakisphosphate (R05799, EC 2.7.4.24). Catalysed by inositol-hexakisphosphate/diphosphoinositol-pentakisphosphate 1-kinase: 113276040.
- 5-PP-InsP5 <=> 1D-myo-Inositol 1,5-bis(diphosphate) 2,3,4,6-tetrakisphosphate. ATP + 5-PP-InsP5 <=> ADP + 1D-myo-Inositol 1,5-bis(diphosphate) 2,3,4,6-tetrakisphosphate (R08964, EC 2.7.4.24). Catalysed by inositol-hexakisphosphate/diphosphoinositol-pentakisphosphate 1-kinase: 113276040.
- Pelargonidin <=> Pelargonidin 3-O-glucoside + UDP. Pelargonidin + UDP-glucose <=> Pelargonidin 3-O-glucoside + UDP (R06534, EC 2.4.1.115). Catalysed by anthocyanidin 3-O-glucosyltransferase: 113272402, 113272403, 113272404, 113279548, 113279549, 113282609, 113299339, 113358582.
- Lactosylceramide <=> Globotriaosylceramide. H2O + Globotriaosylceramide <=> D-Galactose + Lactosylceramide (R05961, EC 3.2.1.22). Catalysed by alpha-galactosidase: 113283717, 113299660, 113299661, 113303523, 113303525, 113357833.
- Globotriaosylceramide <=> Globoside. H2O + Globoside <=> N-Acetyl-D-galactosamine + Globotriaosylceramide (R05963, EC 3.2.1.52). Catalysed by hexosaminidase: 113311034, 113318879, 113322927, 113330053, 113330220, 113340935.
- Globoside <=> IV4-alpha-Gal-Gb4Cer. UDP-D-galactose + Globoside <=> UDP + IV4-alpha-Gal-Gb4Cer (R11376, EC 2.4.1.228). Catalysed by lactosylceramide 4-alpha-galactosyltransferase: 113306329, 113310452, 113323491.
- NORint <=> NOR2 antigen. UDP-D-galactose + NORint <=> UDP + NOR2 antigen (R11377, EC 2.4.1.228). Catalysed by lactosylceramide 4-alpha-galactosyltransferase: 113306329, 113310452, 113323491.
- GM2 <=> GM1. GM1 + H2O <=> GM2 + D-Galactose (R06010, EC 3.2.1.23). Catalysed by beta-galactosidase: 113347821, 113350570.
- GM3 <=> GM2. GM2 + H2O <=> GM3 + N-Acetyl-D-galactosamine (R06004, EC 3.2.1.52). Catalysed by hexosaminidase: 113311034, 113318879, 113322927, 113330053, 113330220, 113340935.
- Pectate <=> D-Galacturonate. Pectate + H2O <=> D-Galacturonate + Pectate (R01982, EC 3.2.1.15, 3.2.1.67). Catalysed by polygalacturonase: 113271955, 113272047, 113272745, 113274563, 113277315, 113278304, 113279049, 113283894, 113283895, 113285580, 113296119, 113296122, 113300274, 113300306, 113308708, 113309829, 113311145, 113314368, 113315439, 113318689, 113319267, 113320735, 113320749, 113321044, 113321086, 113321210, 113321903, 113326154, 113327911, 113328273, 113329433, 113329459, 113329556, 113329819, 113329820, 113329825, 113329826, 113329827, 113329961, 113330145, 113330230, 113330237, 113331153, 113336059, 113338222, 113338233, 113338241, 113338251, 113338260, 113338451, 113339435, 113339743, 113344928, 113347968, 113348721, 113351590, 113353879, 113359226; galacturan 1,4-alpha-galacturonidase: 113282480, 113282718, 113287031, 113288094, 113289652, 113307839, 113322095, 113352561.
- Pectate <=> 4-(4-Deoxy-alpha-D-gluc-4-enuronosyl)-D-galacturonate. Pectate <=> 4-(4-Deoxy-alpha-D-gluc-4-enuronosyl)-D-galacturonate + Pectate (R02361, EC 4.2.2.2). Catalysed by pectate lyase: 113274749, 113276013, 113281590, 113286610, 113290931, 113298687, 113299444, 113302744, 113303275, 113303486, 113304297, 113309784, 113310406, 113313129, 113313280, 113320959, 113322594, 113323849, 113325377, 113330938, 113336757, 113338960, 113357340.
- Phosphatidylethanolamine <=> Phosphatidate. Phosphatidylethanolamine + H2O <=> Ethanolamine + Phosphatidate (R02051, EC 3.1.4.4). Catalysed by phospholipase D1/2: 113274793, 113274794, 113289031, 113291563, 113295213, 113304319, 113304588, 113306711, 113317845, 113319124, 113319388, 113341011, 113345437, 113347839, 113350555, 113355188, 113355267, 113355809; phospholipase D3/4: 113282681, 113355943.
- Phosphatidylethanolamine <=> Phosphatidylserine. Phosphatidylethanolamine + L-Serine <=> Phosphatidylserine + Ethanolamine (R07376, EC 2.7.8.29). Catalysed by phosphatidylserine synthase 2: 113275442, 113282170.
- CDP-diacylglycerol <=> Phosphatidylglycerophosphate. CDP-diacylglycerol + sn-Glycerol 3-phosphate <=> CMP + Phosphatidylglycerophosphate (R01801, EC 2.7.8.5). Catalysed by CDP-diacylglycerol---glycerol-3-phosphate 3-phosphatidyltransferase: 113313808, 113323821, 113325383, 113345723.
- Phosphatidylglycerophosphate <=> Phosphatidylglycerol. Phosphatidylglycerophosphate + H2O <=> Phosphatidylglycerol + Orthophosphate (R02029, EC 3.1.3.27). Catalysed by phosphatidylglycerophosphatase: 113281160, 113291722.
- CDP-diacylglycerol + Phosphatidylglycerol <=> Cardiolipin. Phosphatidylglycerol + CDP-diacylglycerol <=> Cardiolipin + CMP (R02030, EC 2.7.8.41). Catalysed by cardiolipin synthase (CMP-forming): 113318823, 113331323, 113353767.
- D-Glucose 6-phosphate <=> D-Glucose. ATP + D-Glucose <=> ADP + D-Glucose 6-phosphate (R00299, EC 2.7.1.1). Catalysed by hexokinase: 113292582, 113292618, 113294240, 113296344, 113300536, 113300650, 113311489, 113311495, 113313409, 113314971, 113315094, 113317926, 113320105, 113320442, 113320791, 113323508, 113330345, 113330669, 113332766, 113348122, 113349248, 113353130, 113357138, 113361573.
- D-Glucose 6-phosphate <=> D-Fructose 6-phosphate (R00771, EC 5.3.1.9). Catalysed by glucose-6-phosphate isomerase: 113283590, 113289242, 113294277, 113356781.
- D-Glucose 6-phosphate <=> 1D-myo-Inositol 3-phosphate (R07324, EC 5.5.1.4). Catalysed by myo-inositol-1-phosphate synthase: 113286901, 113325837.
- Lactosylceramide <=> Glucosylceramide. Lactosylceramide + H2O <=> Glucosylceramide + D-Galactose (R03355, EC 3.2.1.23). Catalysed by beta-galactosidase: 113307645; beta-galactosidase: 113347821, 113350570.
- Lactosylceramide sulfate <=> Gangliotriaosylceramide-II3 sulfate. Gangliotriaosylceramide-II3 sulfate + H2O <=> Lactosylceramide sulfate + N-Acetyl-D-galactosamine (R12963, EC 3.2.1.52). Catalysed by hexosaminidase: 113311034, 113318879, 113322927, 113330053, 113330220, 113340935.
- Glutathione <=> Cys-Gly. Glutathione + H2O <=> Cys-Gly + L-Glutamate (R00494, EC 3.4.19.13). Catalysed by gamma-glutamyltranspeptidase / glutathione hydrolase / leukotriene-C4 hydrolase: 113339244, 113348072, 113349296, 113353554, 113354039.
- Cys-Gly <=> Glycine + L-Cysteine. Cys-Gly + H2O <=> L-Cysteine + Glycine (R00899, EC 3.4.11.1, 3.4.11.2). Catalysed by leucyl aminopeptidase: 113299153, 113330796; aminopeptidase N: 113299090, 113317316, 113347731, 113350463.
- Glutathione <=> (5-L-Glutamyl)-L-amino acid. Glutathione + L-Amino acid <=> Cys-Gly + (5-L-Glutamyl)-L-amino acid (R01262, EC 2.3.2.2). Catalysed by gamma-glutamyltranspeptidase / glutathione hydrolase / leukotriene-C4 hydrolase: 113339244, 113348072, 113349296, 113353554, 113354039.
- (5-L-Glutamyl)-L-amino acid <=> 5-Oxoproline. (5-L-Glutamyl)-L-amino acid <=> 5-Oxoproline + L-Amino acid (R03749, EC 4.3.2.9). Catalysed by gamma-glutamylcyclotransferase, plant: 113300000, 113346330, 113356209, 113358780.
- Glutathione <=> R-S-Glutathione. RX + Glutathione <=> Halide + R-S-Glutathione (R03522, EC 2.5.1.18). Catalysed by glutathione S-transferase: 113271772, 113272056, 113272184, 113272185, 113274006, 113274404, 113274800, 113274958, 113274959, 113274960, 113274962, 113274963, 113275403, 113277221, 113277278, 113277436, 113279055, 113279072, 113282212, 113284070, 113285461, 113285849, 113286098, 113286365, 113286685, 113286686, 113287336, 113287337, 113289326, 113289971, 113290105, 113290164, 113290166, 113291620, 113294985, 113295418, 113298287, 113298967, 113299808, 113299809, 113300992, 113301858, 113302592, 113302733, 113303227, 113303723, 113303724, 113304443, 113304504, 113304505, 113304506, 113304508, 113304509, 113305056, 113305254, 113306377, 113306379, 113306551, 113306624, 113307535, 113308493, 113309180, 113309905, 113311142, 113311347, 113316953, 113317494, 113318840, 113318969, 113318971, 113319096, 113322335, 113322541, 113322542, 113324445, 113326538, 113328345, 113328952, 113330093, 113331125, 113331347, 113331457, 113331494, 113334359, 113334400, 113334931, 113334981, 113335734, 113335772, 113336226, 113342784, 113343186, 113343189, 113343227, 113343374, 113343379, 113344327, 113344505, 113345327, 113345567, 113348197, 113349170, 113349584, 113350236, 113351375, 113354119, 113354123, 113354171, 113356336, 113357438, 113358728, 113359326, 113359393, 113360311, 113360964, 113360966; glutathione dehydrogenase/transferase: 113275549, 113282063, 113307676, 113310919, 113314260, 113322673, 113322725.
- R-S-Glutathione <=> R-S-Cysteinylglycine. R-S-Glutathione + H2O <=> R-S-Cysteinylglycine + L-Glutamate (R03916, EC 2.3.2.2). Catalysed by gamma-glutamyltranspeptidase / glutathione hydrolase / leukotriene-C4 hydrolase: 113339244, 113348072, 113349296, 113353554, 113354039.
- R-S-Cysteinylglycine <=> S-Substituted L-cysteine. R-S-Cysteinylglycine + H2O <=> S-Substituted L-cysteine + Glycine (R04951, EC 3.4.11.1, 3.4.11.2). Catalysed by leucyl aminopeptidase: 113299153, 113330796; aminopeptidase N: 113299090, 113317316, 113347731, 113350463.
- Glutathione disulfide <=> Glutathione. 2 Glutathione + NADP+ <=> Glutathione disulfide + NADPH + H+ (R00115, EC 1.8.1.7). Catalysed by glutathione reductase (NADPH): 113284112, 113306731, 113316540, 113356125.
- Glutathione disulfide <=> Glutathione. Hydrogen peroxide + 2 Glutathione <=> Glutathione disulfide + 2 H2O (R00274, EC 1.11.1.9). Catalysed by glutathione peroxidase: 113273619, 113274608, 113278373, 113284074, 113300039, 113301160, 113301596, 113304227, 113316226, 113345163, 113355303.
- Glutathione disulfide <=> Glutathione. 2 Glutathione + ROOH <=> Glutathione disulfide + H2O + ROH (R12578, EC 1.11.1.27). Catalysed by peroxiredoxin 6: 113332656, 113335174, 113352994.
- Paragloboside <=> IV4Gala-nLc4-Cer. UDP-D-galactose + Paragloboside <=> UDP + IV4Gala-nLc4-Cer (R11375, EC 2.4.1.228). Catalysed by lactosylceramide 4-alpha-galactosyltransferase: 113306329, 113310452, 113323491.
- Dolichyl diphosphate <=> Dolichyl phosphate. Dolichyl diphosphate + H2O <=> Dolichyl phosphate + Orthophosphate (R01004, EC 3.6.1.43). Catalysed by dolichyldiphosphatase: 113298524, 113314216.
- Peptide <=> L-Proline. Peptide + H2O <=> L-Proline + Peptide (R00135, EC 3.4.11.5). Catalysed by proline iminopeptidase: 113286609, 113288496.
- Pyridoxal <=> Pyridoxal phosphate. Pyridoxal phosphate + H2O <=> Pyridoxal + Orthophosphate (R00173, EC 3.1.3.74). Catalysed by pyridoxal phosphate phosphatase PHOSPHO2: 113348001, 113349368, 113349369.
- P1,P3-Bis(5'-adenosyl) triphosphate <=> ADP. P1,P3-Bis(5'-adenosyl) triphosphate + H2O <=> ADP + AMP (R00187, EC 3.6.1.29). Catalysed by bis(5'-adenosyl)-triphosphatase: 113313523, 113314180, 113323815.
- L-Asparagine <=> L-Aspartate. L-Asparagine + H2O <=> L-Aspartate + Ammonia (R00485, EC 3.5.1.1). Catalysed by L-asparaginase / beta-aspartyl-peptidase: 113282930, 113296701, 113327622, 113346709, 113356885.
- Formamide <=> Ammonia. Formamide + H2O <=> Formate + Ammonia (R00524, EC 3.5.1.49). Catalysed by formamidase: 113288582.
- L-Asparagine <=> L-Aspartate. ATP + L-Aspartate + L-Glutamine + H2O <=> AMP + Diphosphate + L-Asparagine + L-Glutamate (R00578, EC 6.3.5.4). Catalysed by asparagine synthase (glutamine-hydrolysing): 113277800, 113286853, 113309981, 113310290, 113324998, 113336112, 113338375.
- ITP <=> IDP. ITP + H2O <=> IDP + Orthophosphate (R00719, EC 3.6.1.5). Catalysed by apyrase: 113272711, 113281677, 113320151; apyrase: 113289759, 113330582, 113357165.
- IDP <=> IMP. IDP + H2O <=> IMP + Orthophosphate (R00961, EC 3.6.1.5). Catalysed by apyrase: 113272711, 113281677, 113320151; apyrase: 113289759, 113330582, 113357165.
- ITP <=> IMP. ITP + H2O <=> IMP + Diphosphate (R00720, EC 3.6.1.66). Catalysed by XTP/dITP diphosphohydrolase: 113276227, 113302834.
- ITP <=> IDP. ATP + IDP <=> ADP + ITP (R00722, EC 2.7.4.6). Catalysed by nucleoside-diphosphate kinase: 113276495, 113281551, 113296590, 113297275, 113299212, 113302576, 113313755, 113314362, 113326226, 113335377, 113353876, 113358472.
- Ethanol <=> Acetaldehyde. Ethanol + NADP+ <=> Acetaldehyde + NADPH + H+ (R00746, EC 1.1.1.2). Catalysed by alcohol dehydrogenase (NADP+): 113298276, 113303246, 113310344, 113310979, 113320822, 113323519.
- Ethanol <=> Acetaldehyde. Ethanol + NAD+ <=> Acetaldehyde + NADH + H+ (R00754, EC 1.1.1.1). Catalysed by alcohol dehydrogenase: 113299633, 113303476, 113335157; S-(hydroxymethyl)glutathione dehydrogenase / alcohol dehydrogenase: 113278682, 113285357, 113286744, 113286745, 113286746, 113290229, 113311956, 113311965, 113318175, 113349863; alcohol dehydrogenase class-P: 113299633, 113303476, 113335157, 113284578, 113284587, 113288398, 113288400.
- 2-(alpha-Hydroxyethyl)thiamine diphosphate <=> Acetaldehyde. Acetaldehyde + Thiamin diphosphate <=> 2-(alpha-Hydroxyethyl)thiamine diphosphate (R00755, EC 4.1.1.1). Catalysed by pyruvate decarboxylase: 113273545, 113273556, 113287496, 113306918, 113308313, 113310237, 113321843, 113332973, 113340209, 113358753.
- Sucrose 6'-phosphate <=> UDP-glucose. UDP-glucose + D-Fructose 6-phosphate <=> UDP + Sucrose 6'-phosphate (R00766, EC 2.4.1.14). Catalysed by sucrose-phosphate synthase: 113271575, 113281149, 113282757, 113282998, 113296752, 113303738, 113355868.
- D-Sorbitol <=> D-Fructose. D-Sorbitol + NAD+ <=> D-Fructose + NADH + H+ (R00875, EC 1.1.1.14). Catalysed by L-iditol 2-dehydrogenase: 113297113, 113302348.
- Dolichyl phosphate D-mannose <=> GDP-mannose + Dolichyl phosphate. GDP-mannose + Dolichyl phosphate <=> GDP + Dolichyl phosphate D-mannose (R01009, EC 2.4.1.83). Catalysed by dolichol-phosphate mannosyltransferase: 113296525, 113318863; dolichol phosphate-mannose biosynthesis regulatory protein: 113313669, 113323362; dolichol-phosphate mannosyltransferase subunit 3: 113346133, 113357425.
- D-Ribose <=> D-Ribose 5-phosphate. ATP + D-Ribose <=> ADP + D-Ribose 5-phosphate (R01051, EC 2.7.1.15). Catalysed by ribokinase: 113281246, 113289930.
- ADP-ribose <=> D-Ribose 5-phosphate. ADP-ribose + H2O <=> AMP + D-Ribose 5-phosphate (R01054, EC 3.6.1.13, 3.6.1.53). Catalysed by manganese-dependent ADP-ribose/CDP-alcohol diphosphatase: 113341967; ADP-ribose/FAD diphosphatase: 113310051, 113320838.
- L-Asparagine <=> 3-Cyano-L-alanine. L-Asparagine <=> 3-Cyano-L-alanine + H2O (R01267, EC 3.5.5.4, 4.2.1.65). Catalysed by beta-cyano-L-alanine hydratase/nitrilase: 113309654, 113313402, 113322008, 113323580.
- Nicotinamide-beta-riboside <=> Nicotinamide. Nicotinamide-beta-riboside + H2O <=> Nicotinamide + D-Ribose (R01273, EC 3.2.2.3). Catalysed by uridine nucleosidase: 113314130, 113319804, 113321759, 113329432.
- 2-Oxosuccinamate <=> Oxaloacetate. 2-Oxosuccinamate + H2O <=> Oxaloacetate + Ammonia (R00348, EC 3.5.1.3). Catalysed by omega-amidase: 113294455, 113294553, 113328232, 113328419, 113347598, 113350964.
- Phenyllactate <=> Phenylpyruvate. Phenyllactate + NAD+ <=> Phenylpyruvate + NADH + H+ (R01370, EC 1.1.1.237). Catalysed by hydroxyphenylpyruvate reductase: 113348278, 113349087.
- Phenyllactate <=> Phenylpyruvate. Phenyllactate + NADP+ <=> Phenylpyruvate + NADPH + H+ (R01371, EC 1.1.1.237). Catalysed by hydroxyphenylpyruvate reductase: 113348278, 113349087.
- Acyl-[acyl-carrier protein] <=> trans-2,3-Dehydroacyl-[acyl-carrier protein]. Acyl-[acyl-carrier protein] + NADP+ <=> trans-2,3-Dehydroacyl-[acyl-carrier protein] + NADPH + H+ (R01404, EC 1.3.1.10, 1.3.1.-). Catalysed by enoyl-[acyl-carrier protein] reductase I: 113276929, 113283183, 113296950, 113325077, 113344434; mitochondrial enoyl-[acyl-carrier protein] reductase / trans-2-enoyl-CoA reductase: 113307683, 113321973, 113361017.
- 1,4-beta-D-Xylan <=> D-Xylose. D-Xylose + 1,4-beta-D-Xylan <=> 1,4-beta-D-Xylan + H2O (R01433, EC 3.2.1.37). Catalysed by xylan 1,4-beta-xylosidase: 113282677, 113287025, 113289239, 113293876, 113348096, 113354015.
- D-Xylose <=> D-Xylulose (R01432, EC 5.3.1.5). Catalysed by xylose isomerase: 113297734, 113301449.
- alpha-D-Xylose 1-phosphate <=> UDP-D-xylose. UTP + alpha-D-Xylose 1-phosphate <=> Diphosphate + UDP-D-xylose (R01471, EC 2.7.7.64). Catalysed by UDP-sugar pyrophosphorylase: 113291734, 113326815, 113332494, 113358220.
- Deoxycytidine <=> dCMP. dCMP + H2O <=> Deoxycytidine + Orthophosphate (R01664, EC 3.1.3.5, 3.1.3.89). Catalysed by 5'-nucleotidase: 113320210; 5'/3'-nucleotidase: 113295615, 113318309, 113333299; 5'-deoxynucleotidase: 113277784, 113298470, 113302971, 113355977.
- Butanoic acid <=> Butanoyl-CoA. ATP + Butanoic acid + CoA <=> AMP + Diphosphate + Butanoyl-CoA (R01176, EC 6.2.1.2). Catalysed by acetate/butyrate---CoA ligase: 113333087, 113346882.
- Pyridoxal <=> Pyridoxine. Pyridoxine + NADP+ <=> Pyridoxal + NADPH + H+ (R01708, EC 1.1.1.65). Catalysed by pyridoxine 4-dehydrogenase: 113297673, 113301562.
- Pyridoxal <=> Pyridoxamine. Pyridoxamine + H2O + Oxygen <=> Pyridoxal + Ammonia + Hydrogen peroxide (R01710, EC 1.4.3.5). Catalysed by pyridoxamine 5'-phosphate oxidase: 113299050, 113358408.
- Pyridoxal <=> Pyridoxine. Pyridoxine + Oxygen <=> Pyridoxal + Hydrogen peroxide (R01711, EC 1.4.3.5). Catalysed by pyridoxamine 5'-phosphate oxidase: 113299050, 113358408.
- (R)-S-Lactoylglutathione <=> (R)-Lactate. (R)-S-Lactoylglutathione + H2O <=> Glutathione + (R)-Lactate (R01736, EC 3.1.2.6). Catalysed by hydroxyacylglutathione hydrolase: 113283614, 113284600, 113317862.
- ADP-ribose <=> alpha-D-Ribose 1-phosphate. ADP-ribose + H2O <=> alpha-D-Ribose 1-phosphate + AMP (R01885, EC 3.6.1.21). Catalysed by ADP-sugar diphosphatase: 113274972, 113274974, 113304531.
- D-Glucosamine <=> D-Glucosamine 6-phosphate. ATP + D-Glucosamine <=> ADP + D-Glucosamine 6-phosphate (R01961, EC 2.7.1.1). Catalysed by hexokinase: 113292582, 113292618, 113294240, 113296344, 113300536, 113300650, 113311489, 113311495, 113313409, 113314971, 113315094, 113317926, 113320105, 113320442, 113320791, 113323508, 113330345, 113330669, 113332766, 113348122, 113349248, 113353130, 113357138, 113361573.
- O-Acetyl-L-homoserine <=> L-Homocysteine. O-Acetyl-L-homoserine + Thiosulfate + Thioredoxin + H+ <=> L-Homocysteine + Sulfite + Thioredoxin disulfide + Acetate (R02026). Catalysed by cystathionine gamma-synthase: 113300382, 113318095.
